# De Novo Triacylglycerol Biosynthesis TG(14:0/18:0/20:3(8Z,11Z,14Z)) (SMP0072798, PW073814)

Organism: Bos taurus
Category: Metabolic

## Description
A triglyceride (TG, triacylglycerol, TAG, or triacylglyceride) is an ester derived from glycerol and three fatty acids. Triglycerides are the main constituents of body fat in humans and other animals, as well as vegetable fat. They are also present in the blood to enable the bidirectional transference of adipose fat and blood glucose from the liver, and are a major component of human skin oils (Wikipedia). De novo biosynthesis of triglycerides is also known as the phosphatidic acid pathway, and it is mainly associated with the liver and adipose tissue. All membrane-localized enzymes are coloured dark green in the image. First, dihydroxyacetone phosphate (or glycerone phosphate) from glycolysis is used by the cytosolic enzyme glycerol-3-phosphate dehydrogenase [NAD(+)] to synthesize sn-glycerol 3-phosphate. Second, the mitochondrial outer membrane enzyme glycerol-3-phosphate acyltransferase esterifies an acyl-group to the sn-1 position of sn-glycerol 3-phosphate to form 1-acyl-sn-glycerol 3-phosphate (lysophosphatidic acid or LPA). The next three steps are localized to the endoplasmic reticulum membrane. The enzyme 1-acyl-sn-glycerol-3-phosphate acyltransferase converts LPA into phosphatidic acid (1,2-diacyl-sn-glycerol 3-phosphate) by esterifying an acyl-group to the sn-2 position of the glycerol backbone. Next, magnesium-dependent phosphatidate phosphatase catalyzes the conversion of phosphatidic acid into diacylglycerol. Last, the enzyme diacylglycerol O-acyltransferase synthesizes triacylglycerol from diacylglycerol and a fatty acyl-CoA.

## Proteins
Glycerol-3-phosphate dehydrogenase [NAD(+)], cytoplasmic (GPD1, Q5EA88); Dihydroxyacetone phosphate acyltransferase (GNPAT, A4IF87); Lipin 1 (LPIN1, E1BPE8); Diacylglycerol O-acyltransferase 1 (DGAT1, Q8MK44); 1-acyl-sn-glycerol-3-phosphate acyltransferase alpha (AGPAT1, Q95JH2)

## Metabolites
Coenzyme A; DG(14:0/18:0/0:0); Dihomo-gamma-Linolenoyl-CoA; Dihydroxyacetone phosphate; Glycerol 3-phosphate; Hydrogen Ion; LPA(14:0/0:0); NAD; NADH; PA(14:0/18:0); Phosphate; Stearoyl-CoA; TG(14:0/18:0/20:3(8Z,11Z,14Z)); Tetradecanoyl-CoA; Water

## Reactions and transport
1. NADH + Dihydroxyacetone phosphate + Hydrogen Ion => NAD + Glycerol 3-phosphate; catalyst: Glycerol-3-phosphate dehydrogenase [NAD(+)], cytoplasmic (GPD1)
2. Tetradecanoyl-CoA + Glycerol 3-phosphate => Coenzyme A + LPA(14:0/0:0); catalyst: Dihydroxyacetone phosphate acyltransferase (GNPAT)
3. Transport: LPA(14:0/0:0) [Mitochondrial Outer Membrane] => LPA(14:0/0:0) [Endoplasmic Reticulum Membrane]
4. Stearoyl-CoA + LPA(14:0/0:0) => Coenzyme A + PA(14:0/18:0); catalyst: 1-acyl-sn-glycerol-3-phosphate acyltransferase alpha (AGPAT1)
5. Water + PA(14:0/18:0) => DG(14:0/18:0/0:0) + Phosphate; catalyst: Lipin 1 (LPIN1)
6. DG(14:0/18:0/0:0) + Dihomo-gamma-Linolenoyl-CoA => Coenzyme A + TG(14:0/18:0/20:3(8Z,11Z,14Z)); catalyst: Diacylglycerol O-acyltransferase 1 (DGAT1)

## Linked pathways
Glycolysis via Dihydroxyacetone phosphate